Galactose metabolism in Neisseria meningitidis serogroup C (strain 053442)
Subsystem of Path2Models BMID000000141969, a genome-scale metabolic model of Neisseria meningitidis serogroup C (strain 053442). It holds 7 reactions and 9 genes.
The model assigns no subsystems; reactions are grouped by the KEGG pathway of their KEGG reaction, so a group may be only a fragment of its pathway. Arrows are two-way because the pipeline did not curate directions.

- alpha-D-glucose 6-phosphate(2-) ⇌ alpha-D-glucose 1-phosphate(2-) in the intracellular. alpha-D-Glucose 1-phosphate 1,6-phosphomutase (EC 5.4.2.10, 5.4.2.2, 5.4.2.5, 5.4.2.6, 5.4.2.8), encoded by NMCC_0756 or MetaCyc_GJ7Z_754_MONOMER.
- H(+) + diphosphate(3-) + UDP-D-glucose(2-) ⇌ H(+) + UTP (3-) + alpha-D-glucose 1-phosphate(2-) in the intracellular. UTP:alpha-D-glucose-1-phosphate uridylyltransferase (EC 2.7.7.9), encoded by NMCC_0586 or MetaCyc_GJ7Z_584_MONOMER.
- alpha-D-galactose 1-phosphate(2-) + UDP-D-glucose(2-) ⇌ alpha-D-glucose 1-phosphate(2-) + UDP-alpha-D-galactose in the intracellular. UDP-glucose:alpha-D-galactose-1-phosphate uridylyltransferase (EC 2.7.7.12), no gene assigned.
- UDP-D-glucose(2-) ⇌ UDP-alpha-D-galactose in the intracellular. UDP-glucose 4-epimerase (EC 5.1.3.2), encoded by NMCC_0072 or NMCC_0086 or MetaCyc_GJ7Z_71_MONOMER or MetaCyc_GJ7Z_85_MONOMER.
- UDP-alpha-D-galactose ⇌ UDP-alpha-D-galactofuranose in the intracellular. UDP-D-galactopyranose furanomutase (EC 5.4.99.9), no gene assigned.
- H(+) + alpha-D-glucose 6-phosphate(2-) + ADP ⇌ ATP + alpha-D-glucose in the intracellular. ATP:alpha-D-glucose 6-phosphotransferase (EC 2.7.1.1, 2.7.1.2), encoded by NMCC_1305.
- H2O + alpha-D-glucose 6-phosphate(2-) ⇌ phosphate + alpha-D-glucose in the intracellular. alpha-D-Glucose 6-phosphate phosphohydrolase (EC 3.1.3.9), encoded by NMCC_1305.